A KEGG organism pathway
Organism: Paenibacillus sp. Y412MC10 (Prokaryotes > Bacteria > Bacilli > Paenibacillus)
Derived from the reference map by orthology, which does not show that the pathway is active here.

Reactions:
  4-Hydroxy-2-oxopentanoate => Pyruvate + Acetaldehyde. Acetaldehyde + Pyruvate <=> 4-Hydroxy-2-oxopentanoate (R00750, EC 4.1.3.39). Catalysed by 4-hydroxy 2-oxovalerate aldolase: GYMC10_5131.
  2-Hydroxymuconate <=> gamma-Oxalocrotonate (R03966, EC 5.3.2.6). Catalysed by 4-oxalocrotonate tautomerase: GYMC10_3693.

Name of this pathway: Dioxin degradation - Paenibacillus sp. Y412MC10
KEGG pathway gym00621
Class: Metabolism > Xenobiotics biodegradation and metabolism

Dioxins and dioxin-like compounds, including PCDDs, PCDFs and PCBs, are persistent organic pollutants (POPs) that are resistant to environmental degradation. However, POPs can be degraded by certain microorganisms with acquisition of a novel set of enzymes, such as biphenyl degradation by Paraburkholderia xenovorans LB400 involving four novel enzymes encoded in operon-like structures. DDT, another POP, and carbazol are also known to be degraded in similar pathways.
